Path2Models BMID000000142110: Glycolysis / Gluconeogenesis
Organism: Aggregatibacter actinomycetemcomitans D7S-1
31 reactions and 29 genes.
The model assigns no subsystems; reactions are grouped by the KEGG pathway of their KEGG reaction, so a group may be only a fragment of its pathway. Arrows are two-way because the pipeline did not curate directions.

1. D-fructose-1,6-bisphosphate D-glyceraldehyde-3-phosphate-lyase (glycerone-phosphate-forming), EC 4.1.2.13
   D-fructofuranose 1,6-bisphosphate(4-) <=> D-glyceraldehyde 3-phosphate + glycerone phosphate  (intracellular)
   Genes: D7S_00870

2. D-glyceraldehyde-3-phosphate:NAD+ oxidoreductase (phosphorylating), EC 1.2.1.12, 1.2.1.13, 1.2.1.59
   H(+) + NADH(2-) + 3-phosphonato-D-glyceroyl phosphate(4-) <=> D-glyceraldehyde 3-phosphate + NAD(+) + phosphate  (intracellular)
   Genes: D7S_01774

3. D-glyceraldehyde-3-phosphate aldose-ketose-isomerase, EC 5.3.1.1
   glycerone phosphate <=> D-glyceraldehyde 3-phosphate  (intracellular)
   Genes: D7S_01660

4. D-glyceraldehyde-3-phosphate:NADP+ oxidoreductase (phosphorylating), EC 1.2.1.13, 1.2.1.59
   H(+) + 3-phosphonato-D-glyceroyl phosphate(4-) + NADPH <=> NADP(+) + D-glyceraldehyde 3-phosphate + phosphate  (intracellular)
   Genes: D7S_01774

5. Ethanol:NADP+ oxidoreductase, EC 1.1.1.1, 1.1.1.184, 1.1.1.191, 1.1.1.2, 1.1.1.21, 1.1.1.215, 1.1.1.263, 1.1.1.265, 1.1.1.283, 1.1.1.71, 1.1.1.72, 1.1.1.79, 1.1.1.91
   H(+) + NADPH + acetaldehyde <=> ethanol + NADP(+)  (intracellular)
   Genes: D7S_00535 or D7S_01140

6. ethanol:NAD+ oxidoreductase, EC 1.1.1.1, 1.1.1.6, 1.1.1.71, 1.1.1.78
   H(+) + NADH(2-) + acetaldehyde <=> ethanol + NAD(+)  (intracellular)
   Genes: D7S_00535 or D7S_01140

7. ethanol:cytochrome c oxidoreductase, EC 1.1.2.8
   2 H(+) + 2 ferrocytochrome c + acetaldehyde <=> 2 ferricytochrome c + ethanol  (intracellular)
   Genes: D7S_00535 or D7S_01140

8. ethanol:cytochrome c oxidoreductase, EC 1.1.2.7
   2 H(+) + 2 a reduced cytochrome cL + acetaldehyde <=> ethanol + 2 Cytochrome cL  (intracellular)
   Genes: D7S_00535 or D7S_01140

9. enzyme N6-(dihydrolipoyl)lysine:NAD+ oxidoreductase, EC 1.8.1.4
   H(+) + NADH(2-) + Enzyme N6-(lipoyl)lysine <=> dihydrolipoylprotein + NAD(+)  (intracellular)
   Genes: D7S_00311 or D7S_02158 or D7S_02159 or D7S_00312 or D7S_00314

10. acetyl-CoA:enzyme N6-(dihydrolipoyl)lysine S-acetyltransferase, EC 2.3.1.12
   dihydrolipoylprotein + acetyl-CoA(4-) <=> CoA + [Dihydrolipoyllysine-residue acetyltransferase] S-acetyldihydrolipoyllysine  (intracellular)
   Genes: D7S_00312 or D7S_00311 or D7S_00314

11. R03270, EC 1.2.4.1
   H(+) + [Dihydrolipoyllysine-residue acetyltransferase] S-acetyldihydrolipoyllysine + Thiamine diphosphate <=> 2-Hydroxyethyl-ThPP + Enzyme N6-(lipoyl)lysine  (intracellular)
   Genes: D7S_00314 or D7S_00311 or D7S_00312

12. pyruvate:thiamin diphosphate acetaldehydetransferase (decarboxylating), EC 1.2.4.1, 2.2.1.6, 4.1.1.1
   H(+) + H(+) + pyruvate + Thiamine diphosphate <=> CO(2) + 2-Hydroxyethyl-ThPP  (intracellular)
   Genes: D7S_00314 or D7S_00873 or D7S_00311 or D7S_00312

13. ATP:oxaloacetate carboxy-lyase (transphosphorylating;phosphoenolpyruvate-forming), EC 4.1.1.49
   CO(2) + ADP + phosphoenolpyruvate <=> ATP + oxaloacetate  (intracellular)
   Genes: D7S_00983

14. GTP:oxaloacetate carboxy-lyase (adding GTP;phosphoenolpyruvate-forming), EC 4.1.1.32
   H(+) + oxaloacetate + GTP <=> CO(2) + GDP(2-) + phosphoenolpyruvate  (intracellular)
   Genes: D7S_00983

15. pyruvate:ferredoxin 2-oxidoreductase (CoA-acetylating), EC 1.2.7.-, 1.2.7.1
   H(+) + CO(2) + reduced ferredoxin + acetyl-CoA(4-) <=> CoA + oxidized ferredoxin + pyruvate  (intracellular)
   Genes: D7S_00311 or D7S_00312 or D7S_00314 or D7S_01979

16. ATP:pyruvate 2-O-phosphotransferase, EC 2.7.1.40
   pyruvate + ATP <=> H(+) + ADP + phosphoenolpyruvate  (intracellular)
   Genes: D7S_00021 or D7S_01562

17. 2-phospho-D-glycerate hydro-lyase (phosphoenolpyruvate-forming), EC 4.2.1.11
   H2O + phosphoenolpyruvate <=> 2-phospho-D-glycerate  (intracellular)
   Genes: D7S_01026

18. 2-Phospho-D-glycerate 2,3-phosphomutase, EC 5.4.2.1, 5.4.2.4
   3-phospho-D-glycerate <=> 2-phospho-D-glycerate  (intracellular)
   Genes: D7S_00967 or D7S_01628 or D7S_02354

19. ITP:oxaloacetate carboxy-lyase (adding ITP; phosphoenolpyruvate-forming), EC 4.1.1.32, 4.1.1.49
   H(+) + CO(2) + phosphoenolpyruvate + IDP <=> ITP(3-) + oxaloacetate  (intracellular)
   Genes: D7S_00983

20. (S)-Lactate:NAD+ oxidoreductase, EC 1.1.1.27
   H(+) + NADH(2-) + pyruvate <=> (S)-lactate + NAD(+)  (intracellular)
   Genes: D7S_00496

21. ATP:D-fructose-6-phosphate 1-phosphotransferase, EC 2.7.1.11
   H(+) + D-fructofuranose 1,6-bisphosphate(4-) + ADP <=> ATP + beta-D-fructofuranose 6-phosphate(2-)  (intracellular)
   Genes: D7S_01972 or D7S_01226 or D7S_02046

22. D-Fructose-1,6-bisphosphate 1-phosphohydrolase, EC 3.1.3.11
   H2O + D-fructofuranose 1,6-bisphosphate(4-) <=> beta-D-fructofuranose 6-phosphate(2-) + phosphate  (intracellular)
   Genes: D7S_01226 or D7S_02046 or D7S_01972

23. alpha-D-Glucose 6-phosphate ketol-isomerase, EC 5.3.1.9
   beta-D-fructofuranose 6-phosphate(2-) <=> alpha-D-glucose 6-phosphate(2-)  (intracellular)
   Genes: D7S_02383

24. Protein-N(pai)-phosphohistidine:sugar N(pai)-phosphotransferase, EC 2.7.1.69
   2 H(+) + alpha-D-glucose 6-phosphate(2-) + Protein histidine <=> D-glucopyranose + Protein N(pi)-phospho-L-histidine  (intracellular)
   Genes: D7S_00433 or D7S_02315

25. Protein-N(pai)-phosphohistidine:sugar N(pai)-phosphotransferase, EC 2.7.1.69
   2 H(+) + arbutin 6-phosphate + Protein histidine <=> hydroquinone O-beta-D-glucopyranoside + Protein N(pi)-phospho-L-histidine  (intracellular)
   Genes: D7S_02315

26. Protein-N(pai)-phosphohistidine:sugar N(pai)-phosphotransferase, EC 2.7.1.69
   2 H(+) + salicin-6-phosphate + Protein histidine <=> salicin + Protein N(pi)-phospho-L-histidine  (intracellular)
   Genes: D7S_02315

27. alpha-D-Glucose 6-phosphate ketol-isomerase, EC 5.1.3.15, 5.3.1.9
   alpha-D-glucose 6-phosphate(2-) <=> beta-D-glucose 6-phosphate(2-)  (intracellular)
   Genes: D7S_02383 or D7S_02410

28. D-glucose-6-phosphate aldose-ketose-isomerase, EC 5.3.1.9
   beta-D-fructofuranose 6-phosphate(2-) <=> beta-D-glucose 6-phosphate(2-)  (intracellular)
   Genes: D7S_02383

29. ADP:D-fructose-6-phosphate 1-phosphotransferase, EC 2.7.1.146
   H(+) + AMP + D-fructofuranose 1,6-bisphosphate(4-) <=> ADP + beta-D-fructofuranose 6-phosphate(2-)  (intracellular)
   Genes: D7S_01226 or D7S_01972 or D7S_02046

30. D-glucose 1-epimerase, EC 5.1.3.3
   beta-D-glucose <=> alpha-D-glucose  (intracellular)
   Genes: D7S_01546

31. ATP:3-phospho-D-glycerate 1-phosphotransferase, EC 2.7.2.3
   3-phosphonato-D-glyceroyl phosphate(4-) + ADP <=> 3-phospho-D-glycerate + ATP  (intracellular)
   Genes: D7S_00869

Genes: D7S_00870, D7S_00535, D7S_01140, D7S_00314, D7S_00873, D7S_00311, D7S_00312, D7S_00021, D7S_01562, D7S_01026, D7S_00967, D7S_01628, D7S_02354, D7S_01774, D7S_01660, D7S_01972, D7S_01226, D7S_02046, D7S_00433, D7S_02315, D7S_02383, D7S_02410, D7S_01546, D7S_02158, D7S_02159, D7S_00869, D7S_00983, D7S_00496, D7S_01979